Pathway: Carbon fixation in photosynthetic organisms - Staphylococcus aureus subsp. aureus USA300_TCH1516 (CA-MRSA)
KEGG pathway sax00710
Organism: Staphylococcus aureus subsp. aureus USA300_TCH1516 (CA-MRSA) (Prokaryotes > Bacteria > Bacilli > Staphylococcus)
Projected from a reference pathway through KEGG orthologs, so not all of it need apply to this organism.
Class: Metabolism > Energy metabolism

## Reductive pentose phosphate cycle (Calvin cycle) (module M00165, partly present)
Step 1: CO2 + D-Ribulose 1,5-bisphosphate => 3-Phospho-D-glycerate. Reaction R00024. No gene is listed for this step.
Step 2: 3-Phospho-D-glycerate => 3-Phospho-D-glyceroyl phosphate. ATP + 3-Phospho-D-glycerate <=> ADP + 3-Phospho-D-glyceroyl phosphate (R01512, EC 2.7.2.3). Catalysed by phosphoglycerate kinase: pgk (USA300HOU_0803).
Step 3: 3-Phospho-D-glyceroyl phosphate => D-Glyceraldehyde 3-phosphate. D-Glyceraldehyde 3-phosphate + Orthophosphate + NAD+ <=> 3-Phospho-D-glyceroyl phosphate + NADH + H+ (R01061, EC 1.2.1.12, 1.2.1.59). Catalysed by glyceraldehyde 3-phosphate dehydrogenase (phosphorylating): gap (USA300HOU_0802); glyceraldehyde-3-phosphate dehydrogenase (NAD(P)+) (phosphorylating): gapB (USA300HOU_1674). Alternatively: D-Glyceraldehyde 3-phosphate + Orthophosphate + NADP+ <=> 3-Phospho-D-glyceroyl phosphate + NADPH + H+ (R01063, EC 1.2.1.59). Catalysed by glyceraldehyde-3-phosphate dehydrogenase (NAD(P)+) (phosphorylating): gapB.
Step 4: D-Glyceraldehyde 3-phosphate <=> Glycerone phosphate (R01015, EC 5.3.1.1). Catalysed by triosephosphate isomerase (TIM): tpi (USA300HOU_0804).
Step 5: D-Glyceraldehyde 3-phosphate + Glycerone phosphate => D-Fructose 1,6-bisphosphate. D-Fructose 1,6-bisphosphate <=> Glycerone phosphate + D-Glyceraldehyde 3-phosphate (R01068, EC 4.1.2.13). Catalysed by fructose-bisphosphate aldolase, class I: fdaB (USA300HOU_2599); fructose-bisphosphate aldolase, class II: fbaA (USA300HOU_2113).
Step 6: D-Fructose 1,6-bisphosphate => D-Fructose 6-phosphate. D-Fructose 1,6-bisphosphate + H2O <=> D-Fructose 6-phosphate + Orthophosphate (R00762, EC 3.1.3.11). Catalysed by fructose-1,6-bisphosphatase III: USA300HOU_2505.
Step 7: D-Fructose 6-phosphate + D-Glyceraldehyde 3-phosphate <=> D-Erythrose 4-phosphate + D-Xylulose 5-phosphate (R01067, EC 2.2.1.1). Catalysed by transketolase: tkt (USA300HOU_1279).
Step 8: D-Erythrose 4-phosphate + Glycerone phosphate => Sedoheptulose 1,7-bisphosphate. Sedoheptulose 1,7-bisphosphate <=> Glycerone phosphate + D-Erythrose 4-phosphate (R01829, EC 4.1.2.13). Catalysed by fructose-bisphosphate aldolase, class I: fdaB; fructose-bisphosphate aldolase, class II: fbaA.
Step 9: From the product of step 7: D-Erythrose 4-phosphate + D-Fructose 6-phosphate => Sedoheptulose 7-phosphate + D-Glyceraldehyde 3-phosphate. Sedoheptulose 7-phosphate + D-Glyceraldehyde 3-phosphate <=> D-Erythrose 4-phosphate + D-Fructose 6-phosphate (R08575, EC 2.2.1.2). Catalysed by transaldolase: USA300HOU_1770.
Step 10: From the product of step 8: Sedoheptulose 1,7-bisphosphate => Sedoheptulose 7-phosphate. Reaction R01845. No gene is listed for this step.
Step 11: Sedoheptulose 7-phosphate + D-Glyceraldehyde 3-phosphate <=> D-Ribose 5-phosphate + D-Xylulose 5-phosphate (R01641, EC 2.2.1.1). Catalysed by transketolase: tkt.
Step 12: D-Ribose 5-phosphate <=> D-Ribulose 5-phosphate (R01056, EC 5.3.1.6). Catalysed by ribose 5-phosphate isomerase A: USA300HOU_2316.
Step 13: From the product of step 11: D-Xylulose 5-phosphate => D-Ribulose 5-phosphate. D-Ribulose 5-phosphate <=> D-Xylulose 5-phosphate (R01529, EC 5.1.3.1). Catalysed by ribulose-phosphate 3-epimerase: cfxE (USA300HOU_1159).
Step 14: D-Ribulose 5-phosphate => D-Ribulose 1,5-bisphosphate. Reaction R01523. No gene is listed for this step.

## Further reactions
Oxaloacetate => Phosphoenolpyruvate. ATP + Oxaloacetate <=> ADP + Phosphoenolpyruvate + CO2 (R00341, EC 4.1.1.49). Catalysed by phosphoenolpyruvate carboxykinase (ATP): pckA (USA300HOU_1778).
